Phenylalanine metabolism in Rhizobium etli (strain CIAT 652)
Subsystem of Path2Models BMID000000142010, a genome-scale metabolic model of Rhizobium etli (strain CIAT 652). It holds 24 reactions and 56 genes.
The model assigns no subsystems; reactions are grouped by the KEGG pathway of their KEGG reaction, so a group may be only a fragment of its pathway. Arrows are two-way because the pipeline did not curate directions.

reaction | equation | compartment | EC | gene rule | PMID
L-Phenylalanine:2-oxoglutarate aminotransferase | 2-oxoglutarate + L-phenylalanine <=> keto-phenylpyruvate + L-glutamate | intracellular | 2.6.1.1, 2.6.1.24, 2.6.1.42, 2.6.1.5, 2.6.1.57, 2.6.1.58, 2.6.1.60, 2.6.1.7, 2.6.1.9 | RHECIAT_PC0000466 or RHECIAT_CH0001429 or RHECIAT_CH0004081 or RHECIAT_CH0004298 or RHECIAT_PB0000278 or RHECIAT_CH0003154 or RHECIAT_PC0000620 or MetaCyc_GH4T_4610_MONOMER or MetaCyc_GH4T_5038_MONOMER or MetaCyc_GH4T_641_MONOMER or MetaCyc_GH4T_1958_MONOMER or MetaCyc_GH4T_3153_MONOMER or MetaCyc_GH4T_4884_MONOMER | -
Phenylpyruvate:oxygen oxidoreductase (hydroxylating,decarboxylating) | CO(2) + (2-hydroxyphenyl)acetate <=> keto-phenylpyruvate + dioxygen | intracellular | 1.13.11.27 | RHECIAT_CH0001826 or MetaCyc_GH4T_1825_MONOMER | -
Phenethylamine:oxygen oxidoreductase (deaminating) | H2O + dioxygen + phenylethylamine <=> NH4(+) + hydrogen peroxide + phenylacetaldehyde | intracellular | 1.4.3.21, 1.4.3.22, 1.4.3.4, 1.4.3.6 | RHECIAT_PA0000322 or MetaCyc_GH4T_6110_MONOMER | -
D-phenylalanine:acceptor oxidoreductase (deaminating) | H2O + D-phenylalanine zwitterion + an oxidized electron acceptor <=> NH4(+) + keto-phenylpyruvate + AH2 | intracellular | 1.4.99.1 | RHECIAT_CH0000518 or RHECIAT_CH0000821 or RHECIAT_PC0000646 or RHECIAT_PC0000659 | -
2-phenylacetamide amidohydrolase | H(+) + H2O + 2-phenylacetamide <=> H(+) + NH4(+) + phenylacetate | intracellular | 3.5.1.4 | RHECIAT_PC0000213 | -
L-phenylalanine:NAD+ oxidoreductase (deaminating) | H2O + NAD(+) + L-phenylalanine <=> H(+) + NADH(2-) + NH4(+) + keto-phenylpyruvate | intracellular | 1.4.1.20, 1.4.1.9 | RHECIAT_CH0001429 or RHECIAT_CH0003154 or RHECIAT_CH0004081 or RHECIAT_CH0004298 or RHECIAT_PB0000278 or RHECIAT_PC0000466 or RHECIAT_PC0000620 | -
Phenylethylalcohol:NAD+ oxidoreductase | H(+) + NADH(2-) + phenylacetaldehyde <=> 2-phenylethanol + NAD(+) | intracellular | 1.1.1.1, 1.1.1.90 | RHECIAT_PB0000141 or RHECIAT_PC0000920 or MetaCyc_GH4T_5445_MONOMER or MetaCyc_GH4T_4721_MONOMER or MetaCyc_GH4T_5002_MONOMER or MetaCyc_GH4T_2312_MONOMER or MetaCyc_GH4T_2336_MONOMER or MetaCyc_GH4T_3035_MONOMER or MetaCyc_GH4T_5533_MONOMER or MetaCyc_GH4T_1279_MONOMER or MetaCyc_GH4T_2575_MONOMER or MetaCyc_GH4T_3527_MONOMER | -
trans-cinnamate,NADH:oxygen oxidoreductase (2,3-hydroxylating) | H(+) + NADH(2-) + dioxygen + (2E)-3-phenylprop-2-enoate <=> (2E)-3-(cis-5,6-dihydroxycyclohexa-1,3-dien-1-yl)prop-2-enoate + NAD(+) | intracellular | 1.14.12.19 | RHECIAT_CH0001444 or RHECIAT_CH0002771 or RHECIAT_PA0000367 or RHECIAT_PA0000368 | -
3-phenylpropanoate,NADH:oxygen oxidoreductase (2,3-hydroxylating) | H(+) + NADH(2-) + 3-phenylpropionate + dioxygen <=> 3-(cis-5,6-dihydroxycyclohexa-1,3-dienyl)propanoate + NAD(+) | intracellular | 1.14.12.19 | RHECIAT_CH0001444 or RHECIAT_CH0002771 or RHECIAT_PA0000367 or RHECIAT_PA0000368 | -
(S)-3-hydroxyacyl-CoA:NAD+ oxidoreductase | H(+) + NADH(2-) + 3-oxoadipyl-CoA(5-) <=> 3-hydroxyadipyl-CoA + NAD(+) | intracellular | 1.1.1.157, 1.1.1.35 | RHECIAT_CH0004064 or RHECIAT_CH0000632 or MetaCyc_GH4T_632_MONOMER | -
(3S)-3-hydroxyacyl-CoA hydro-lyase | H2O + 2,3-didehydroadipoyl-CoA <=> 3-hydroxyadipyl-CoA | intracellular | 4.2.1.17 | RHECIAT_CH0000394 or RHECIAT_CH0000644 or RHECIAT_CH0000632 | -
acetaldehyde:NAD+ oxidoreductase (CoA-acetylating) | H(+) + NADH(2-) + acetyl-CoA(4-) <=> CoA + acetaldehyde + NAD(+) | intracellular | 1.2.1.10 | MetaCyc_GH4T_4996_MONOMER or MetaCyc_GH4T_3036_MONOMER | -
L-Phenylalanine:oxygen oxidoreductase (deaminating) | H2O + dioxygen + L-phenylalanine <=> NH4(+) + keto-phenylpyruvate + hydrogen peroxide | intracellular | 1.4.3.2 | RHECIAT_CH0001429 or RHECIAT_CH0003154 or RHECIAT_CH0004081 or RHECIAT_CH0004298 or RHECIAT_PB0000278 or RHECIAT_PC0000466 or RHECIAT_PC0000620 | -
D-Phenylalanine:2-oxoglutarate aminotransferase | 2-oxoglutarate + D-phenylalanine zwitterion <=> keto-phenylpyruvate + D-glutamate | intracellular | 2.6.1.21 | RHECIAT_CH0002065 | -
L-phenylalanine:pyruvate aminotransferase | pyruvate + L-phenylalanine <=> keto-phenylpyruvate + L-alanine zwitterion | intracellular | 2.6.1.58 | RHECIAT_CH0001429 or RHECIAT_CH0003154 or RHECIAT_CH0004081 or RHECIAT_CH0004298 or RHECIAT_PB0000278 or RHECIAT_PC0000466 or RHECIAT_PC0000620 | -
Phenylacetate:CoA ligase | diphosphate(3-) + AMP + phenylacetyl-CoA(4-) <=> CoA + ATP + phenylacetate | intracellular | 6.2.1.-, 6.2.1.30 | - | -
L-Phenylalanine,tetrahydrobiopterin:oxygen oxidoreductase (4-hydroxylating) | 5,6,7,8-tetrahydrobiopterin + dioxygen + L-phenylalanine <=> H2O + D-erythro-7,8-dihydrobiopterin + L-tyrosine zwitterion | intracellular | 1.14.16.1 | RHECIAT_CH0001823 | -
L-Phenylalanine:oxygen 2-oxidoreductase (decarboxylating) | dioxygen + L-phenylalanine <=> CO(2) + 2-phenylacetamide | intracellular | 1.11.1.21, 1.11.1.7 | RHECIAT_PC0000007 | -
phenylacetyl-CoA:oxygen oxidoreductase (1,2-epoxidizing) | H2O + 2-(1,2-epoxy-1,2-dihydrophenyl)acetyl-CoA + NADP(+) <=> H(+) + dioxygen + phenylacetyl-CoA(4-) + NADPH | intracellular | 1.14.13.149 | - | -
N-Benzoylglycine amidohydrolase | benzoate + glycine <=> N-benzoylglycine + H2O | intracellular | 3.5.1.32 | RHECIAT_CH0002235 or RHECIAT_CH0003665 or RHECIAT_CH0004104 or MetaCyc_GH4T_2234_MONOMER or MetaCyc_GH4T_3664_MONOMER or MetaCyc_GH4T_4103_MONOMER | -
Succinyl-CoA:acetyl-CoA C-acyltransferase | CoA + 3-oxoadipyl-CoA(5-) <=> acetyl-CoA(4-) + succinyl-CoA(5-) | intracellular | 2.3.1.-, 2.3.1.16, 2.3.1.174 | RHECIAT_PA0000156 | -
2-oxepin-2(3H)-ylideneacetyl-CoA hydrolyase | H2O + oxepin-CoA <=> 3-oxo-5,6-dehydrosuberyl-CoA semialdehyde | intracellular | 3.7.1.16 | - | -
3-oxo-5,6-dehydrosuberyl-CoA semialdehyde:NADP+ oxidoreductase | H2O + 3-oxo-5,6-dehydrosuberyl-CoA semialdehyde + NADP(+) <=> 2 H(+) + 3-oxo-5,6-dehydrosuberyl-CoA + NADPH | intracellular | 1.17.1.7 | - | -
2-(1,2-epoxy-1,2-dihydrophenyl)acetyl-CoA isomerase | oxepin-CoA <=> 2-(1,2-epoxy-1,2-dihydrophenyl)acetyl-CoA | intracellular | 5.3.3.18 | MetaCyc_GH4T_394_MONOMER | -